One subsystem of Lactobacillus plantarum EGD-AQ4 (Tjmoutinho/Lactobacillus), a genome-scale metabolic model of Lactiplantibacillus plantarum EGD-AQ4: 11 reactions and 11 genes.
The model file names no subsystems; reactions are grouped by the subsystem or pathway that their identifiers have in BiGG, VMH, KEGG or MetaCyc, so a group may be only a fragment of its pathway.

1. Serine-phosphoethanolamine ethanolaminephosphohydrolase, EC 3.1.4.13
   H2O + Serine phosphoethanolamine <=> L-Serine + H+ + Phosphoethanolamine  (cytosol)
   Genes: 1382301_._3_._peg_._1500

2. CTP:ethanolamine-phosphate cytidylyltransferase, EC 2.7.7.14
   CTP + Phosphoethanolamine <=> PPi + CDPethanolamine  (cytosol)
   Genes: 1382301_._3_._peg_._195

3. sn-Glycero-3-phosphocholine glycerophosphohydrolase, EC 3.1.4.2, 3.1.4.46
   H2O + Glycerophosphocholine => H+ + Glycerol-3-phosphate + Choline  (cytosol)
   Genes: 1382301_._3_._peg_._19 or 1382301_._3_._peg_._1943 or 1382301_._3_._peg_._239

4. sn-Glycerol-3-phosphate:oxygen 2-oxidoreductase, EC 1.1.3.21
   O2 + Glycerol-3-phosphate => H2O2 + Glycerone-phosphate  (cytosol)
   Genes: 1382301_._3_._peg_._2764

5. sn-Glycerol-3-phosphate:NADP+ 2-oxidoreductase, EC 1.1.1.94
   NADP + Glycerol-3-phosphate <=> NADPH + H+ + Glycerone-phosphate  (cytosol)
   Genes: 1382301_._3_._peg_._606 or 1382301_._3_._peg_._606

6. sn-Glycerol-3-phosphate:NAD+ 2-oxidoreductase, EC 1.1.1.8, 1.1.1.94
   NAD + Glycerol-3-phosphate <=> NADH + H+ + Glycerone-phosphate  (cytosol)
   Genes: 1382301_._3_._peg_._606 or 1382301_._3_._peg_._606

7. Acyl-CoA:glycerone-phosphate O-acyltransferase, EC 2.3.1.42
   Glycerone-phosphate + Acyl-CoA <=> CoA + Acylglycerone phosphate  (cytosol)
   Genes: 1382301_._3_._peg_._2137

8. sn-Glycero-3-phosphoethanolamine glycerophosphohydrolase, EC 3.1.4.2, 3.1.4.46
   H2O + Glycerophosphoethanolamine <=> H+ + Glycerol-3-phosphate + Aminoethanol  (cytosol)
   Genes: 1382301_._3_._peg_._19 or 1382301_._3_._peg_._1943 or 1382301_._3_._peg_._239

9. CTP:sn-glycerol-3-phosphate cytidylyltransferase, EC 2.7.7.39
   CTP + Glycerol-3-phosphate <=> PPi + CDPglycerol  (cytosol)
   Genes: 1382301_._3_._peg_._2868

10. ethanolamine ammonia-lyase (acetaldehyde-forming), EC 4.3.1.7
   Aminoethanol <=> NH3 + Acetaldehyde  (cytosol)
   Genes: 1382301_._3_._peg_._1512

11. ATP:choline phosphotransferase, EC 2.7.1.32
   ATP + Choline <=> ADP + H+ + Phosphocholine  (cytosol)
   Genes: 1382301_._3_._peg_._389

Genes: 1382301_._3_._peg_._1512, 1382301_._3_._peg_._2764, 1382301_._3_._peg_._606, 1382301_._3_._peg_._1500, 1382301_._3_._peg_._19, 1382301_._3_._peg_._1943, 1382301_._3_._peg_._239, 1382301_._3_._peg_._195, 1382301_._3_._peg_._389, 1382301_._3_._peg_._2137, 1382301_._3_._peg_._2868

Subsystem: Glycerophospholipid metabolism